Lactobacillus salivarius NIAS840 (Tjmoutinho/Lactobacillus): Atrazine degradation
Organism: Ligilactobacillus salivarius NIAS840
4 reactions and 3 genes.
The model file names no subsystems; reactions are grouped by the subsystem or pathway that their identifiers have in BiGG, VMH, KEGG or MetaCyc, so a group may be only a fragment of its pathway.

reaction | equation | compartment | EC | gene rule | PMID
rxn04779 | H2O + H+ + Cyromazine <-> NH3 + N-Cyclopropylammeline | cytosol | 3.5.4.- | 1029822_._3_._peg_._1128 | -
rxn04780 | H2O + H+ + N-Cyclopropylammeline <-> NH3 + N-Cyclopropylammelide | cytosol | 3.5.4.- | 1029822_._3_._peg_._1128 | -
rxn04781 | H2O + H+ + N-Cyclopropylammelide <-> Cyanuric acid + Cyclopropylamine | cytosol | 3.5.4.- | 1029822_._3_._peg_._1128 | -
biuret amidohydrolase | H2O + Biuret <-> NH3 + Allophanate | cytosol | 3.5.1.84 | 1029822_._3_._peg_._1098 or 1029822_._3_._peg_._773 | -